One subsystem of MCF7model_modified (SysBioChalmers/EnzymeConstrained_humanModels), a genome-scale metabolic model of Homo sapiens: 20 reactions and 6 genes.

reaction | equation | compartment | EC | gene rule | PMID
HMR_1593 | 7alpha,12alpha-dihydroxycholest-4-en-3-one [cytosol] ⇌ 7alpha,12alpha-dihydroxycholest-4-en-3-one [endoplasmic reticulum] | several | - | - | -
HMR_4765 | bilirubin [cytosol] ⇌ bilirubin [endoplasmic reticulum] | several | - | - | -
HMR_4856 | glucose-6-phosphate [cytosol] ⇌ glucose-6-phosphate [endoplasmic reticulum] | several | - | GPI or SLC37A4 | -
HMR_4880 | UDP-glucuronate [cytosol] + UMP [endoplasmic reticulum] ⇌ UDP-glucuronate [endoplasmic reticulum] + UMP [cytosol] | several | - | SLC35D1 | -
HMR_4894 | O2 [cytosol] ⇌ O2 [endoplasmic reticulum] | several | - | - | -
HMR_4906 | ADP [endoplasmic reticulum] + ATP [cytosol] → ADP [cytosol] + ATP [endoplasmic reticulum] | several | - | - | -
HMR_4942 | formate [cytosol] ⇌ formate [endoplasmic reticulum] | several | - | SLC19A1 | -
HMR_5027 | glucose [cytosol] ⇌ glucose [endoplasmic reticulum] | several | - | SLC2A1 | -
HMR_5347 | PPi [cytosol] ⇌ PPi [endoplasmic reticulum] | several | - | - | -
HMR_6386 | glucose-6-phosphate [cytosol] + Pi [endoplasmic reticulum] → glucose-6-phosphate [endoplasmic reticulum] + Pi [cytosol] | several | - | SLC37A4 | -
HMR 6629 | retinol [cytosol] ⇌ retinol [endoplasmic reticulum] | several | - | - | -
HMR_7649 | estradiol-17beta 3-glucuronide [cytosol] ⇌ estradiol-17beta 3-glucuronide [endoplasmic reticulum] | several | - | SLCO4A1 | -
HMR_7963 | estrone-glucuronide [cytosol] ⇌ estrone-glucuronide [endoplasmic reticulum] | several | - | - | -
HMR_7966 | androsterone-glucuronide [cytosol] ⇌ androsterone-glucuronide [endoplasmic reticulum] | several | - | - | -
HMR_7989 | 5alpha-dihydrotestosterone-glucuronide [cytosol] ⇌ 5alpha-dihydrotestosterone-glucuronide [endoplasmic reticulum] | several | - | - | -
HMR_8851 | testosterone glucuronide [cytosol] ⇌ testosterone glucuronide [endoplasmic reticulum] | several | - | - | -
HMR_8915 | leukotriene B4 [cytosol] ⇌ leukotriene B4 [endoplasmic reticulum] | several | - | - | -
HMR 0020 | cholesterol-ester pool [cytosol] ⇌ cholesterol-ester pool [endoplasmic reticulum] | several | - | - | -
HMR_7778 | NADP+ [endoplasmic reticulum] → NADP+ [cytosol] | several | - | - | -
HMR_7780 | NADPH [cytosol] → NADPH [endoplasmic reticulum] | several | - | - | -

Subsystem: Transport, endoplasmic reticular